One subsystem of Ruminococcus gnavus ATCC 29149 (cgj-tang/MAMBO_MCMC_run), a genome-scale metabolic model of Mediterraneibacter gnavus ATCC 29149: 61 reactions and 54 genes.
The model file names no subsystems; reactions are grouped by the subsystem or pathway that their identifiers have in BiGG, VMH, KEGG or MetaCyc, so a group may be only a fragment of its pathway.

1. acyl-carrier protein synthase, EC 2.7.8.7
   apoprotein + CoA => acyl carrier protein + H+ + adenosine 3',5'-bismonophosphate(4-)  (cytosol)

2. 4-amino-4-deoxychorismate synthase, EC 2.6.1.85
   chorismate + L-glutamine => 4-amino-4-deoxychorismate + L-glutamate(1-)  (cytosol)
   Genes: 0000000.0.peg.1140

3. dihydrofolate synthase, EC 6.3.2.12
   ATP + Dihydropteroate + L-glutamate(1-) => ADP + 7,8-Dihydrofolate + H+ + phosphate  (cytosol)
   Genes: 0000000.0.peg.936

4. dihydrofolate reductase, EC 1.5.1.3
   7,8-Dihydrofolate + H+ + NADPH <=> NADP+ + 5,6,7,8-Tetrahydrofolate  (cytosol)
   Genes: 0000000.0.peg.2946

5. Glutamyl-tRNA synthetase, EC 6.1.1.17
   ATP + L-glutamate(1-) + tRNA (Glu) => AMP + L-Glutamyl-tRNA(Glu) + Diphosphate  (cytosol)
   Genes: 0000000.0.peg.1491 and 0000000.0.peg.1492

6. glutamyl-tRNA reductase, EC 1.2.1.70
   L-Glutamyl-tRNA(Glu) + H+ + NADPH => L-Glutamate 1-semialdehyde + NADP+ + tRNA (Glu)  (cytosol)

7. glutamate-1-semialdehyde aminotransferase, EC 5.4.3.8
   L-Glutamate 1-semialdehyde <=> 5-Amino-4-oxopentanoate  (cytosol)

8. porphobilinogen synthase, EC 4.2.1.24
   2 5-Amino-4-oxopentanoate => 2 H2O + H+ + Porphobilinogen  (cytosol)

9. hydroxymethylbilane synthase, EC 4.3.1.8
   H2O + 4 Porphobilinogen => Hydroxymethylbilane + 4 Ammonium  (cytosol)
   Genes: 0000000.0.peg.2881

10. uroporphyrinogen-III synthase, EC 4.2.1.75
   Hydroxymethylbilane => H2O + Uroporphyrinogen III  (cytosol)
   Genes: 0000000.0.peg.2879

11. uroporphyrinogen methyltransferase, EC 2.1.1.107
   2 S-Adenosyl-L-methionine + Uroporphyrinogen III => 2 S-Adenosyl-L-homocysteine + dihydrosirohydrochlorin + H+  (cytosol)
   Genes: 0000000.0.peg.2879

12. sirohydrochlorin dehydrogenase (NAD), EC 1.3.1.76, 2.1.1.107
   dihydrosirohydrochlorin + NAD+ => H+ + NADH + sirohydrochlorin  (cytosol)
   Genes: 0000000.0.peg.2879

13. O-Phospho-4-hydroxy-L-threonine:2-oxoglutarate aminotransferase, EC 2.6.1.52
   L-glutamate(1-) + 2-Oxo-3-hydroxy-4-phosphobutanoate <=> 2-Oxoglutarate + O-Phospho-4-hydroxy-L-threonine  (cytosol)
   Genes: 0000000.0.peg.495

14. 4-Hydroxy-L-threonine synthase, EC 4.2.3.1
   H2O + O-Phospho-4-hydroxy-L-threonine => 4-Hydroxy-L-threonine + phosphate  (cytosol)
   Genes: 0000000.0.peg.2911

15. adenosylcobyric acid synthase (glutamine-hydrolysing), EC 6.3.5.10
   Adenosyl cobyrinate diamide + 4 ATP + 4 L-glutamine + 4 H2O => adenosyl-cobyric acid + 4 ADP + 4 L-glutamate(1-) + 4 H+ + 4 phosphate  (cytosol)
   Genes: 0000000.0.peg.2882

16. L-aspartate oxidase, EC 1.4.3.16
   L-aspartate(1-) + Fumarate => H+ + Iminoaspartate + Succinate  (cytosol)

17. quinolinate synthase, EC 4.1.99.-
   Dihydroxyacetone phosphate + Iminoaspartate => 2 H2O + phosphate + quinolinate(2-)  (cytosol)
   Genes: 0000000.0.peg.3289

18. nicotinate-nucleotide diphosphorylase (carboxylating), EC 2.4.2.19
   2 H+ + 5-Phospho-alpha-D-ribose 1-diphosphate + quinolinate(2-) => CO2 + Nicotinate D-ribonucleotide + Diphosphate  (cytosol)
   Genes: 0000000.0.peg.3291

19. Nicotinate-nucleotide dimethylbenzimidazole phosphoribosyltransferase, EC 2.4.2.21
   5,6-Dimethylbenzimidazole + Nicotinate D-ribonucleotide => N1-(5-Phospho-alpha-D-ribosyl)-5,6-dimethylbenzimidazole + H+ + Nicotinate  (cytosol)
   Genes: 0000000.0.peg.2887

20. alpha-ribazole 5-phosphate phosphatase, EC 3.1.3.-
   N1-(5-Phospho-alpha-D-ribosyl)-5,6-dimethylbenzimidazole + H2O => phosphate + N1-(alpha-D-ribosyl)-5,6-dimethylbenzimidazole  (cytosol)
   Genes: 0000000.0.peg.2885

21. Adenosylcobalamin 5-phosphate synthase, EC 3.1.3.73
   Adenosine-GDP-cobinamide + N1-(alpha-D-ribosyl)-5,6-dimethylbenzimidazole => Adenosylcobalamin + GMP + H+  (cytosol)
   Genes: 0000000.0.peg.2886

22. cob(I)alamin adenosyltransferase, EC 2.5.1.17
   ATP + Cob(I)alamin + H+ <=> Adenosylcobalamin + triphosphate(5-)  (cytosol)
   Genes: 0000000.0.peg.1025 or 0000000.0.peg.2899

23. Cobinamide adenyltransferase, EC 2.5.1.17
   ATP + Cobinamide + H+ <=> Adenosyl cobinamide + triphosphate(5-)  (cytosol)
   Genes: 0000000.0.peg.1025 or 0000000.0.peg.2899

24. Adenosyl cobinamide kinase, EC 2.7.1.156
   Adenosyl cobinamide + ATP => Adenosyl cobinamide phosphate + ADP + H+  (cytosol)
   Genes: 0000000.0.peg.2874

25. Adenosyl cobinamide phosphate guanyltransferase, EC 2.7.1.156
   Adenosyl cobinamide phosphate + GTP + H+ => Adenosine-GDP-cobinamide + Diphosphate  (cytosol)
   Genes: 0000000.0.peg.2874

26. L-aspartate oxidase, EC 1.4.3.16
   L-aspartate(1-) + O2 => Hydrogen peroxide + H+ + Iminoaspartate  (cytosol)
   Genes: 0000000.0.peg.3290

27. Biotin synthase, EC 2.8.1.6
   S-Adenosyl-L-methionine + Dethiobiotin + Sulfur => Biotin + 5-Deoxyadenosine + H+ + L-methionine  (cytosol)
   Genes: 0000000.0.peg.585

28. precorrin-2 C20-methyltransferase, EC 2.1.1.130
   S-Adenosyl-L-methionine + cobalt-precorrin 2 => S-Adenosyl-L-homocysteine + cobalt-precorrin 3 + H+  (cytosol)
   Genes: 0000000.0.peg.2892

29. precorrin-3B C17-methyltransferase, EC 2.1.1.131
   S-Adenosyl-L-methionine + cobalt-precorrin 3 => S-Adenosyl-L-homocysteine + cobalt-precorrin 4  (cytosol)
   Genes: 0000000.0.peg.2890

30. precorrin-6A reductase, EC 1.3.1.54
   cobalt-precorrin 6 + H+ + NADPH => cobalt-dihydro-precorrin 6 + NADP+  (cytosol)
   Genes: 0000000.0.peg.2900

31. coproporphyrinogen oxidase (O2 required), EC 1.3.3.3
   Coproporphyrinogen III + 2 H+ + O2 => 2 CO2 + 2 H2O + Protoporphyrinogen IX  (cytosol)
   Genes: 0000000.0.peg.349

32. dephospho-CoA kinase, EC 2.7.1.24
   ATP + Dephospho-CoA => ADP + CoA + H+  (cytosol)
   Genes: 0000000.0.peg.431

33. 1-deoxy-D-xylulose 5-phosphate synthase, EC 4.1.3.37
   Glyceraldehyde 3-phosphate + H+ + pyruvate => CO2 + 1-deoxy-D-xylulose 5-phosphate  (cytosol)
   Genes: 0000000.0.peg.217 or 0000000.0.peg.766

34. thiazole phosphate synthesis
   ATP + L-cysteine + 1-deoxy-D-xylulose 5-phosphate + L-tyrosine => 4-Hydroxy-benzyl alcohol + 4-Methyl-5-(2-phosphoethyl)-thiazole + L-alanine + AMP + CO2 + H2O + H+ + Diphosphate  (cytosol)
   Genes: 0000000.0.peg.1522 or 0000000.0.peg.1764 or 0000000.0.peg.3124

35. thiamine-phosphate diphosphorylase, EC 2.5.1.3
   2-Methyl-4-amino-5-hydroxymethylpyrimidine diphosphate + 4-Methyl-5-(2-phosphoethyl)-thiazole + H+ => Diphosphate + Thiamin monophosphate  (cytosol)
   Genes: 0000000.0.peg.1036

36. thiamine-phosphate kinase, EC 2.7.4.16
   ATP + Thiamin monophosphate => ADP + Thiamine diphosphate  (cytosol)
   Genes: 0000000.0.peg.2406

37. Erythrose 4-phosphate dehydrogenase, EC 1.2.1.72
   D-Erythrose 4-phosphate + H2O + NAD+ <=> 4-Phospho-D-erythronate + 2 H+ + NADH  (cytosol)
   Genes: 0000000.0.peg.1526

38. GTP diphosphokinase, EC 2.7.6.5
   ATP + GTP => AMP + Guanosine 3-diphosphate 5-triphosphate + H+  (cytosol)
   Genes: 0000000.0.peg.109 or 0000000.0.peg.2954 or 0000000.0.peg.824 or 0000000.0.peg.854

39. hydroxyethylthiazole kinase, EC 2.7.1.50
   4-Methyl-5-(2-hydroxyethyl)-thiazole + ATP => 4-Methyl-5-(2-phosphoethyl)-thiazole + ADP + H+  (cytosol)
   Genes: 0000000.0.peg.1037

40. hydroxymethylpyrimidine kinase (ATP), EC 2.7.1.49
   4-Amino-5-hydroxymethyl-2-methylpyrimidine + ATP => 4-Amino-2-methyl-5-phosphomethylpyrimidine + ADP + H+  (cytosol)
   Genes: 0000000.0.peg.1034

41. phosphomethylpyrimidine kinase, EC 2.7.4.7
   4-Amino-2-methyl-5-phosphomethylpyrimidine + ATP => 2-Methyl-4-amino-5-hydroxymethylpyrimidine diphosphate + ADP  (cytosol)
   Genes: 0000000.0.peg.1034

42. 2-C-methyl-D-erythritol 4-phosphate cytidylyltransferase, EC 2.7.7.60
   2-C-methyl-D-erythritol 4-phosphate + CTP + H+ => 4-(cytidine 5-diphospho)-2-C-methyl-D-erythritol + Diphosphate  (cytosol)
   Genes: 0000000.0.peg.571

43. 4-(cytidine 5-diphospho)-2-C-methyl-D-erythritol kinase, EC 2.7.1.148
   4-(cytidine 5-diphospho)-2-C-methyl-D-erythritol + ATP => 2-phospho-4-(cytidine 5-diphospho)-2-C-methyl-D-erythritol + ADP + H+  (cytosol)
   Genes: 0000000.0.peg.1170

44. 2-C-methyl-D-erythritol 2,4-cyclodiphosphate synthase, EC 4.6.1.12
   2-phospho-4-(cytidine 5-diphospho)-2-C-methyl-D-erythritol => 2-C-methyl-D-erythritol 2,4-cyclodiphosphate + CMP  (cytosol)
   Genes: 0000000.0.peg.562

45. 2C-methyl-D-erythritol 2,4 cyclodiphosphate dehydratase, EC 1.17.7.1
   2-C-methyl-D-erythritol 2,4-cyclodiphosphate + NADH => 1-hydroxy-2-methyl-2-(E)-butenyl 4-diphosphate + H2O + NAD+  (cytosol)
   Genes: 0000000.0.peg.302

46. 1-hydroxy-2-methyl-2-(E)-butenyl 4-diphosphate reductase (dmpp), EC 1.17.1.2
   1-hydroxy-2-methyl-2-(E)-butenyl 4-diphosphate + H+ + NADH => Dimethylallyl diphosphate + H2O + NAD+  (cytosol)
   Genes: 0000000.0.peg.282 and 0000000.0.peg.283

47. dimethylallyltranstransferase, EC 2.5.1.1
   Dimethylallyl diphosphate + Isopentenyl diphosphate => Geranyl diphosphate + Diphosphate  (cytosol)
   Genes: 0000000.0.peg.216

48. geranyltranstransferase, EC 2.5.1.10
   Geranyl diphosphate + Isopentenyl diphosphate => Farnesyl diphosphate + Diphosphate  (cytosol)
   Genes: 0000000.0.peg.216

49. Undecaprenyl diphosphate synthase, EC 2.5.1.31
   Farnesyl diphosphate + 8 Isopentenyl diphosphate => 8 Diphosphate + Undecaprenyl diphosphate  (cytosol)

50. isopentenyl-diphosphate D-isomerase, EC 5.3.3.2
   Isopentenyl diphosphate <=> Dimethylallyl diphosphate  (cytosol)
   Genes: 0000000.0.peg.1414

51. 1-hydroxy-2-methyl-2-(E)-butenyl 4-diphosphate reductase (ipdp), EC 1.17.1.2
   1-hydroxy-2-methyl-2-(E)-butenyl 4-diphosphate + H+ + NADH => H2O + Isopentenyl diphosphate + NAD+  (cytosol)
   Genes: 0000000.0.peg.282 and 0000000.0.peg.283

52. NAD kinase, EC 2.7.1.23
   ATP + NAD+ => ADP + H+ + NADP+  (cytosol)
   Genes: 0000000.0.peg.219

53. NAD synthase (nh3), EC 6.3.1.5
   ATP + Deamino-NAD+ + Ammonium => AMP + H+ + NAD+ + Diphosphate  (cytosol)
   Genes: 0000000.0.peg.3200

54. nicotinamidase, EC 3.5.1.19
   H2O + Nicotinamide => Nicotinate + Ammonium  (cytosol)
   Genes: 0000000.0.peg.2080

55. pantothenate kinase, EC 2.7.1.33
   ATP + (R)-Pantothenate => D-4'-Phosphopantothenate + ADP + H+  (cytosol)
   Genes: 0000000.0.peg.2592

56. phosphopantothenoylcysteine decarboxylase, EC 4.1.1.36
   N-((R)-4-Phosphopantothenoyl)-L-cysteine + H+ => CO2 + Pantetheine 4'-phosphate  (cytosol)
   Genes: 0000000.0.peg.2594

57. pyridoxamine kinase, EC 4.2.3.12
   ATP + Pyridoxamine => ADP + H+ + Pyridoxamine 5'-phosphate  (cytosol)
   Genes: 0000000.0.peg.2675

58. pyridoxal kinase, EC 1.4.3.6
   ATP + Pyridoxal => ADP + H+ + Pyridoxal 5'-phosphate  (cytosol)
   Genes: 0000000.0.peg.2675

59. pyridoxine kinase, EC 3.4.2.1
   ATP + Pyridoxine => ADP + H+ + Pyridoxine 5'-phosphate  (cytosol)
   Genes: 0000000.0.peg.2675

60. riboflavin kinase, EC 2.7.1.26
   ATP + Riboflavin => ADP + FMN + H+  (cytosol)
   Genes: 0000000.0.peg.3311

61. FMN adenylyltransferase, EC 2.7.7.2
   ATP + FMN + H+ => FAD + Diphosphate  (cytosol)
   Genes: 0000000.0.peg.3311

Subsystem: Cofactor and Prosthetic Group Biosynthesis